Lysine biosynthesis in an organism or community that the file does not name
Subsystem of sbicolor_3.1.1 (samseaver/RNASeq_Enzyme_Abundance), a genome-scale metabolic model of an organism or community that the file does not name. It holds 5 reactions and 7 genes.
The model file names no subsystems; reactions are grouped by the subsystem or pathway that their identifiers have in BiGG, VMH, KEGG or MetaCyc, so a group may be only a fragment of its pathway.

reaction | equation | compartment | EC | gene rule | PMID
LL-2,6-Diaminoheptanedioate 2-epimerase | LL-2,6-Diaminopimelate ⇌ meso-2,6-Diaminopimelate | stroma | 5.1.1.7 | Sobic.008G133600 | -
meso-2,6-Diaminoheptanedioate carboxy-lyase | H+ + meso-2,6-Diaminopimelate → CO2 + L-Lysine | stroma | 4.1.1.20 | Sobic.008G038600 | -
2,3,4,5-Tetrahydrodipicolinate:NAD+ oxidoreductase | NADH + H+ + Dihydrodipicolinate → NAD + tetrahydrodipicolinate | stroma | 1.3.1.26 | Sobic.001G531800 or Sobic.001G438600 or Sobic.007G171200 | -
LL-2,6-diaminoheptanedioate:2-oxoglutarate aminotransferase | 2-Oxoglutarate + LL-2,6-Diaminopimelate ⇌ H2O + L-Glutamate + H+ + tetrahydrodipicolinate | stroma | 2.6.1.83 | Sobic.001G471100 or Sobic.001G401700 | -
2,3,4,5-Tetrahydrodipicolinate:NADP+ oxidoreductase | NADPH + H+ + Dihydrodipicolinate → NADP + tetrahydrodipicolinate | stroma | 1.3.1.26 | Sobic.001G531800 or Sobic.001G438600 or Sobic.007G171200 | -

Genes: Sobic.008G038600, Sobic.008G133600, Sobic.001G531800, Sobic.001G438600, Sobic.007G171200, Sobic.001G471100, Sobic.001G401700